One subsystem of AGORA2 Staphylococcus aureus subsp aureus M899, a genome-scale metabolic model of Staphylococcus aureus subsp aureus M899, version 2.01: 18 reactions and 3 genes.

1. Hydrolysis of L-alanyl-L-aspartate, EC 3.4.11.23
   L-alanyl-L-aspartate + Water <=> L-alanine + L-aspartate  (cytosol)
   Genes: SAWG_RS15090 or SAWG_RS10240 or SAWG_RS13245

2. Hydrolysis of L-alanyl-L-glutamine, EC 3.4.11.23
   L-alanyl-L-glutamine + Water <=> L-alanine + L-glutamine  (cytosol)
   Genes: SAWG_RS15090 or SAWG_RS10240 or SAWG_RS13245

3. Hydrolysis of L-alanyl-L-glutamate, EC 3.4.11.23
   L-alanyl-L-glutamate + Water <=> L-alanine + L-glutamate  (cytosol)
   Genes: SAWG_RS15090 or SAWG_RS10240 or SAWG_RS13245

4. Hydrolysis of L-alanylglycine, EC 3.4.11.23
   L-alanylglycine + Water <=> L-alanine + Glycine  (cytosol)
   Genes: SAWG_RS15090 or SAWG_RS10240 or SAWG_RS13245

5. Hydrolysis of L-alanyl-L-histidine, EC 3.4.11.23
   L-alanyl-L-histidine + Water <=> L-alanine + L-histidine  (cytosol)
   Genes: SAWG_RS15090 or SAWG_RS10240 or SAWG_RS13245

6. Hydrolysis of L-alanyl-L-leucine, EC 3.4.11.23
   L-alanyl-L-leucine + Water <=> L-alanine + L-leucine  (cytosol)
   Genes: SAWG_RS15090 or SAWG_RS10240 or SAWG_RS13245

7. Hydrolysis of L-alanyl-L-threonine, EC 3.4.11.23
   L-alanyl-L-threonine + Water <=> L-alanine + L-threonine  (cytosol)
   Genes: SAWG_RS15090 or SAWG_RS10240 or SAWG_RS13245

8. Hydrolysis of L-methionyl-L-alanine, EC 3.4.11.23
   Water + L-methionyl-L-alanine <=> L-alanine + L-methionine  (cytosol)
   Genes: SAWG_RS15090 or SAWG_RS10240 or SAWG_RS13245

9. Hydrolysis of Glycyl-L-methionine, EC 3.4.11.23
   Glycyl-L-methionine + Water <=> Glycine + L-methionine  (cytosol)
   Genes: SAWG_RS15090 or SAWG_RS10240 or SAWG_RS13245

10. Hydrolysis of Glycyl-L-asparagine, EC 3.4.11.23
   Glycyl-L-asparagine + Water <=> L-asparagine + Glycine  (cytosol)
   Genes: SAWG_RS15090 or SAWG_RS10240 or SAWG_RS13245

11. Hydrolysis of Glycyl-L-aspartate, EC 3.4.11.23
   Glycyl-L-aspartate + Water <=> L-aspartate + Glycine  (cytosol)
   Genes: SAWG_RS15090 or SAWG_RS10240 or SAWG_RS13245

12. Hydrolysis of Glycyl-L-glutamine, EC 3.4.11.23
   Glycyl-L-glutamine + Water <=> L-glutamine + Glycine  (cytosol)
   Genes: SAWG_RS15090 or SAWG_RS10240 or SAWG_RS13245

13. Hydrolysis of Glycyl-L-glutamate, EC 3.4.11.23
   Glycyl-L-glutamate + Water <=> L-glutamate + Glycine  (cytosol)
   Genes: SAWG_RS15090 or SAWG_RS10240 or SAWG_RS13245

14. Hydrolysis of Glycylleucine, EC 3.4.11.2
   Glycylleucine + Water <=> Glycine + L-leucine  (cytosol)
   Genes: SAWG_RS15090 or SAWG_RS10240 or SAWG_RS13245

15. Hydrolysis of Glycylphenylalanine, EC 3.4.11.2
   Glycylphenylalanine + Water <=> Glycine + L-phenylalanine  (cytosol)
   Genes: SAWG_RS15090 or SAWG_RS10240 or SAWG_RS13245

16. Hydrolysis of Prolylglycine, EC 3.4.13.18
   Glycylproline + Water <=> Glycine + L-proline  (cytosol)
   Genes: SAWG_RS15090 or SAWG_RS10240 or SAWG_RS13245

17. Hydrolysis of Glycyl-L-tyrosine, EC 3.4.11.23
   Glycyl-L-tyrosine + Water <=> Glycine + L-tyrosine  (cytosol)
   Genes: SAWG_RS15090 or SAWG_RS10240 or SAWG_RS13245

18. Gly-Cys aminopeptidase
   Gly-Cys + Water => L-cysteine + Glycine  (cytosol)
   Genes: SAWG_RS15090 or SAWG_RS10240 or SAWG_RS13245

Genes: SAWG_RS15090, SAWG_RS10240, SAWG_RS13245

Subsystem: Peptide metabolism